Pyrimidine metabolism in Colibacter massiliensis Marseille P2911
Subsystem of EMBL GEMs Colibacter massiliensis Marseille P2911, a genome-scale metabolic model of Colibacter massiliensis Marseille P2911. It holds 4 reactions and 4 genes.
The model file names no subsystems; reactions are grouped by the subsystem or pathway that their identifiers have in BiGG, VMH, KEGG or MetaCyc, so a group may be only a fragment of its pathway.

1. DCTP deaminase, EC 3.5.4.13
   CTP + H+ + H2O → Ammonium + UTP  (cytosol)
   Genes: WP_075572362.1

2. Pyrimidine-nucleoside phosphorylase (cytosine), EC 2.4.2.2
   Cytosine + Alpha-D-Ribose 1-phosphate → Cytidine + Phosphate  (cytosol)
   Genes: WP_075572205.1

3. Pyruvate kinase(5), EC 2.7.1.40
   H+ + IDP + Phosphoenolpyruvate → ITP + Pyruvate  (cytosol)
   Genes: WP_075572459.1

4. Uridine kinase (ITP:Uridine), EC 2.7.1.48
   ITP + Uridine → H+ + IDP + UMP  (cytosol)
   Genes: WP_083222308.1